De Novo Triacylglycerol Biosynthesis TG(18:0/18:2(9Z,12Z)/20:5(5Z,8Z,11Z,14Z,17Z)) (SMP0065877, PW066887)

Organism: Mus musculus
Category: Metabolic

Description
A triglyceride (TG, triacylglycerol, TAG, or triacylglyceride) is an ester derived from glycerol and three fatty acids. Triglycerides are the main constituents of body fat in humans and other animals, as well as vegetable fat. They are also present in the blood to enable the bidirectional transference of adipose fat and blood glucose from the liver, and are a major component of human skin oils (Wikipedia). De novo biosynthesis of triglycerides is also known as the phosphatidic acid pathway, and it is mainly associated with the liver and adipose tissue. All membrane-localized enzymes are coloured dark green in the image. First, dihydroxyacetone phosphate (or glycerone phosphate) from glycolysis is used by the cytosolic enzyme glycerol-3-phosphate dehydrogenase [NAD(+)] to synthesize sn-glycerol 3-phosphate. Second, the mitochondrial outer membrane enzyme glycerol-3-phosphate acyltransferase esterifies an acyl-group to the sn-1 position of sn-glycerol 3-phosphate to form 1-acyl-sn-glycerol 3-phosphate (lysophosphatidic acid or LPA). The next three steps are localized to the endoplasmic reticulum membrane. The enzyme 1-acyl-sn-glycerol-3-phosphate acyltransferase converts LPA into phosphatidic acid (1,2-diacyl-sn-glycerol 3-phosphate) by esterifying an acyl-group to the sn-2 position of the glycerol backbone. Next, magnesium-dependent phosphatidate phosphatase catalyzes the conversion of phosphatidic acid into diacylglycerol. Last, the enzyme diacylglycerol O-acyltransferase synthesizes triacylglycerol from diacylglycerol and a fatty acyl-CoA.

Steps
1. NADH + Dihydroxyacetone phosphate + Hydrogen Ion => NAD + Glycerol 3-phosphate; enzyme: Glycerol-3-phosphate dehydrogenase [NAD(+)], cytoplasmic (Gpd1)
2. Stearoyl-CoA + Glycerol 3-phosphate => Coenzyme A + LPA(18:0/0:0); enzyme: Glycerol-3-phosphate acyltransferase 1, mitochondrial (Gpam)
3. Transport: LPA(18:0/0:0) [Mitochondrial Outer Membrane] => LPA(18:0/0:0) [Endoplasmic Reticulum Membrane]
4. Linoleoyl-CoA + LPA(18:0/0:0) => Coenzyme A + PA(18:0/18:2(9Z,12Z)); enzyme: 1-acyl-sn-glycerol-3-phosphate acyltransferase beta (Agpat2)
5. Water + PA(18:0/18:2(9Z,12Z)) => DG(18:0/18:2(9Z,12Z)/0:0) + Phosphate; enzyme: Phosphatidate phosphatase LPIN1 (Lpin1)
6. DG(18:0/18:2(9Z,12Z)/0:0) + Eicosapentaenoyl-CoA => Coenzyme A + TG(18:0/18:2(9Z,12Z)/20:5(5Z,8Z,11Z,14Z,17Z)); enzyme: Diacylglycerol O-acyltransferase 1 (Dgat1)

Linked pathways
Glycolysis via Dihydroxyacetone phosphate

Proteins
Diacylglycerol O-acyltransferase 1 (Dgat1, Q9Z2A7); Glycerol-3-phosphate acyltransferase 1, mitochondrial (Gpam, Q61586); Phosphatidate phosphatase LPIN1 (Lpin1, Q91ZP3); 1-acyl-sn-glycerol-3-phosphate acyltransferase beta (Agpat2, Q8K3K7); Glycerol-3-phosphate dehydrogenase [NAD(+)], cytoplasmic (Gpd1, P13707)

Metabolites
Coenzyme A; DG(18:0/18:2(9Z,12Z)/0:0); Dihydroxyacetone phosphate; Eicosapentaenoyl-CoA; Glycerol 3-phosphate; Hydrogen Ion; LPA(18:0/0:0); Linoleoyl-CoA; NAD; NADH; PA(18:0/18:2(9Z,12Z)); Phosphate; Stearoyl-CoA; TG(18:0/18:2(9Z,12Z)/20:5(5Z,8Z,11Z,14Z,17Z)); Water